Exchange in an organism or community that the file does not name
Subsystem of 145 (SBRG/bigg_models), a genome-scale metabolic model of an organism or community that the file does not name. It holds 56 reactions and 5 genes.

reaction | equation | compartment | EC | gene rule | PMID
O-acetyl-L-serine sulfhydrylase | Thiosulfate + O-Acetyl-L-serine → Acetate + S-Sulfo-L-cysteine | cytosol | 2.5.1.47 | ECs3292 | -
GSHPO | Hydrogen peroxide + 2 Reduced glutathione → Oxidized glutathione + 2 H2O | cytosol | - | ECs2417 | -
Agmatine/putrescine antiporter (periplasm) | Agmatine [periplasm] + Putrescine [cytosol] ⇌ Agmatine [cytosol] + Putrescine [periplasm] | several | - | ECs0614 | -
Diguanylate cyclase | 2 GTP → cdigmp + 2 Diphosphate | cytosol | - | ECs2122 or ECs2121 | -
Glycolate oxidase | Glycolate + 2-Demethylmenaquinone 8 → Glyoxylate + 2-Demethylmenaquinol 8 | cytosol | - | - | -
EX_fe(e) | Iron → fe_e | extracellular | - | - | -
Glycolate oxidase | Glycolate + Menaquinone 8 → Menaquinol 8 + Glyoxylate | cytosol | - | - | -
Glycolate oxidase | Ubiquinone-8 + Glycolate → Glyoxylate + Ubiquinol-8 | cytosol | - | - | -
Boundary reactions, extracellular, leaves the system: 4-Hydroxyphenylacetate; 4-Aminobenzoate; cis-Aconitate; tricarballylate; Ferrioxamine-B; Trithionate; 4-Hydroxy-L-threonine; Ferrioxamine-E-fe; Ferrioxamine-E; Phosphoenolpyruvate; 2-3-dihydroxybenzoylserine trimer; Tetrathionate; Salmochelin-S4; D-Tagatose; Oxaloacetate; Salmochelin-S2-Fe-III; L-Cystine; 2-3-dihydroxybenzoylserine trimer-Fe-III; 2-Deoxy-D-ribose; Ferrioxamine-B-fe; Salmochelin-S4-Fe-III; D-Glycerate-2-phosphate; Formamide; Membrane LPS mixture; Salmochelin-SX; 2-Aminoethylphosphonate; Isocitrate; O-antigen-x20-core-oligosaccharide-lipid-A; residual-atoms-of-reaction-DMBZIDSYN; Ferrioxamine-G-fe; Salmochelin-S2; N-Ribosylnicotinamide; Aminoimidazole-riboside; 1-deoxy-D-xylulose; 3-Phospho-D-glycerate; Undecaprenyl diphosphate galactose-rhamnose-mannose-abequose; Undecaprenyl diphosphate galactose-rhamnose-mannose-abequose-acetyl; L-gulonate; Ferrioxamine-G; Diacetyl; cellobiose; (R,R)-2,3-Butanediol; 1,3-Propanediol; Ribitol; Benzoate; D-Arabitol; KO-KDO-LIPID A.
Boundary reactions, extracellular, closed by default: Chitobiose.

Genes: ECs3292, ECs2417, ECs0614, ECs2122, ECs2121